One subsystem of Gut microbiome atlas model msp_0247, a genome-scale metabolic model of [Clostridium] sp. 44 14 & CAG:277 (metagenomic species pangenome msp_0247): 11 reactions.
The model file names no subsystems; reactions are grouped by the subsystem or pathway that their identifiers have in BiGG, VMH, KEGG or MetaCyc, so a group may be only a fragment of its pathway.

reaction | equation | compartment | EC | gene rule | PMID
Acetyl-CoA:acetyl-CoA C-acetyltransferase | CoA + Acetoacetyl-CoA → 2 Acetyl-CoA | cytosol | 2.3.1.16, 2.3.1.9 | - | -
Palmitoyl-CoA:oxygen 2-oxidoreductase | FADH2 + (2E)-Hexadecenoyl-CoA → FAD + Palmitoyl-CoA | cytosol | 1.3.3.6, 1.3.99.3, 1.3.99.13, 1.3.99.- | - | -
(S)-3-Hydroxybutanoyl-CoA hydro-lyase | (S)-3-Hydroxybutyryl-CoA ⇌ H2O + Crotonyl-CoA | cytosol | 4.2.1.17 | - | -
Butanoyl-CoA:oxygen 2-oxidoreductase | Crotonyl-CoA + FADH2 → FAD + Butyryl-CoA | cytosol | 1.3.3.6, 1.3.99.2, 1.3.99.3, 1.3.99.- | - | -
Octanoyl-CoA:oxygen 2-oxidoreductase | FADH2 + (2E)-Octenoyl-CoA → FAD + Octanoyl-CoA | cytosol | 1.3.3.6, 1.3.99.3, 1.3.99.13, 1.3.99.- | - | -
Lauroyl-CoA:(acceptor) 2,3-oxidoreductase | FADH2 + (2E)-Dodecenoyl-CoA → FAD + Lauroyl-CoA | cytosol | 1.3.3.6, 1.3.99.3, 1.3.99.13, 1.3.99.- | - | -
Tetradecanoyl-CoA:(acceptor) 2,3-oxidoreductase | FADH2 + (2E)-Tetradecenoyl-CoA → FAD + Myristoyl-CoA | cytosol | 1.3.3.6, 1.3.99.3, 1.3.99.13, 1.3.99.- | - | -
Hexanoyl-CoA:(acceptor) 2,3-oxidoreductase | FADH2 + (2E)-Hexenoyl-CoA → FAD + Hexanoyl-CoA | cytosol | 1.3.3.6, 1.3.99.2, 1.3.99.3, 1.3.99.13, 1.3.99.- | - | -
Decanoyl-CoA:(acceptor) 2,3-oxidoreductase | FADH2 + (2E)-Decenoyl-CoA → FAD + Decanoyl-CoA | cytosol | 1.3.3.6, 1.3.99.3, 1.3.99.13, 1.3.99.- | - | -
primary_alcohol:NAD+ oxidoreductase | NADH + H+ + RCHO → NAD + 1-Alcohol | cytosol | 1.1.1.1, 1.1.1.71 | - | -
Rubredoxin:NAD+ oxidoreductase | NAD + Reduced rubredoxin ⇌ NADH + H+ + Oxidized rubredoxin | cytosol | 1.18.1.1, 1.18.1.4 | - | -

Subsystem: Fatty Acid Degradation